Thiamine metabolism in an organism or community that the file does not name
Subsystem of Bordetella_SEED_model (SystemsBioinformatics/pub-data), a genome-scale metabolic model of an organism or community that the file does not name. It holds 5 reactions and 5 genes.
The model file names no subsystems; reactions are grouped by the subsystem or pathway that their identifiers have in BiGG, VMH, KEGG or MetaCyc, so a group may be only a fragment of its pathway.

1. ATP 4 amino 5 hydroxymethyl 2 methylpyrimidine 5 phosphotransferase, EC 2.7.1.49
   ATP + Toxopyrimidine <=> H+ + ADP + 4-Amino-5-phosphomethyl-2-methylpyrimidine  (cytosol_0)
   Genes: BP0317 or BP3598
   Note: PROTEIN_ASSOCIATION:(BP0317 or BP3598)

2. ATP 4 amino 2 methyl 5 phosphomethylpyrimidine phosphotransferase, EC 2.7.4.7
   H+ + ATP + 4-Amino-5-phosphomethyl-2-methylpyrimidine <=> ADP + 4-Amino-2-methyl-5-diphosphomethylpyrimidine  (cytosol_0)
   Genes: BP0317 or BP3598
   Note: PROTEIN_ASSOCIATION:(BP0317 or BP3598)

3. 2 methyl 4 amino 5 hydroxymethylpyrimidine diphosphate 4 methyl 5 2 phosphoethyl thiazole 2 methyl 4 aminopyridine 5 methenyltransferase, EC 2.5.1.3
   4-Methyl-5--2-phosphoethyl-thiazole + 4-Amino-2-methyl-5-diphosphomethylpyrimidine <=> PPi + Thiamine phosphate  (cytosol_0)
   Genes: BP0316
   Note: PROTEIN_ASSOCIATION:BP0316

4. ATP thiamin phosphate phosphotransferase, EC 2.7.4.16
   H+ + ATP + Thiamine phosphate <=> ADP + TPP  (cytosol_0)
   Genes: BP3487
   Note: PROTEIN_ASSOCIATION:BP3487

5. 1 Deoxy D xylulose 5 phosphate pyruvate lyase carboxylating, EC 2.2.1.7
   H+ + Pyruvate + Glyceraldehyde3-phosphate => CO2 + 1-deoxy-D-xylulose5-phosphate  (cytosol_0)
   Genes: BP2798
   Note: PROTEIN_ASSOCIATION:BP2798